One subsystem of Model Exported from COBRA Toolbox (emilpaulitz/PCM), a genome-scale metabolic model of an organism or community that the file does not name: 37 reactions and 15 genes.

reaction | equation | compartment | EC | gene rule | PMID
L-threonine ammonia-lyase (2-oxobutanoate-forming) | L-Threonine + 0.00838433 prot_G00854 => 2-Oxobutanoate + Ammonia | chloroplast | 4.3.1.19 | ATSus_1_3G18910 | -
(2R,3S)-3-methylmalate:NAD+ oxidoreductase | NADH + 2 H+, proton + 2-Oxobutanoate + CO2, carbon dioxide + 1.34583 prot_Q9SA14 => D-erythro-3-Methylmalate + NAD+ | chloroplast | 1.1.1.85 | At1g31180 | -
(2R,3S)-3-methylmalate:NAD+ oxidoreductase (reversible) | D-erythro-3-Methylmalate + NAD+ + 1.34583 prot_Q9SA14 => NADH + 2 H+, proton + 2-Oxobutanoate + CO2, carbon dioxide | chloroplast | 1.1.1.85 | At1g31180 | -
AL synthase | Pyruvate + ThPP, Thiamine pyrophosphate + H+, proton + 0.0345776 prot_G00871 => 2-(alpha-Hydroxyethyl)thiamine diphosphate + CO2, carbon dioxide | chloroplast | 2.2.1.6, 1.2.4.1 | ATSus_1_3G44540 | -
(2R,3S)-3-methylmalate:NAD+ oxidoreductase | NADH + 2 H+, proton + 2-Oxobutanoate + CO2, carbon dioxide + 1.33122 prot_P93832 => D-erythro-3-Methylmalate + NAD+ | chloroplast | 1.1.1.85 | At1g80560 | -
(2R,3S)-3-methylmalate:NAD+ oxidoreductase (reversible) | D-erythro-3-Methylmalate + NAD+ + 1.33122 prot_P93832 => NADH + 2 H+, proton + 2-Oxobutanoate + CO2, carbon dioxide | chloroplast | 1.1.1.85 | At1g80560 | -
(2R,3S)-3-methylmalate:NAD+ oxidoreductase | NADH + 2 H+, proton + 2-Oxobutanoate + CO2, carbon dioxide + 1.35549 prot_Q9FMT1 => D-erythro-3-Methylmalate + NAD+ | chloroplast | 1.1.1.85 | At5g14200 | -
(2R,3S)-3-methylmalate:NAD+ oxidoreductase (reversible) | D-erythro-3-Methylmalate + NAD+ + 1.35549 prot_Q9FMT1 => NADH + 2 H+, proton + 2-Oxobutanoate + CO2, carbon dioxide | chloroplast | 1.1.1.85 | At5g14200 | -
L-Isoleucine:2-oxoglutarate aminotransferase | alpha-Ketoglutarate, 2-Oxoglutarate + H+, proton + L-Isoleucine + 0.0598643 prot_G00700 => Glutamate + (S)-3-Methyl-2-oxopentanoic acid | chloroplast | 2.6.1.42 | ATSus_1_3G45640 | -
L-Leucine:2-oxoglutarate aminotransferase (reversible) | Glutamate + 4-Methyl-2-oxopentanoate + 0.148806 prot_G00700 => alpha-Ketoglutarate, 2-Oxoglutarate + L-Leucine | chloroplast | 2.6.1.42 | ATSus_1_3G45640 | -
L-Leucine:2-oxoglutarate aminotransferase | alpha-Ketoglutarate, 2-Oxoglutarate + L-Leucine + 0.0860859 prot_G00700 => Glutamate + 4-Methyl-2-oxopentanoate | chloroplast | 2.6.1.42 | ATSus_1_3G45640 | -
L-Valine:2-oxoglutarate aminotransferase (reversible) | Glutamate + 3-Methyl-2-oxobutanoate + 0.0598643 prot_G00700 => alpha-Ketoglutarate, 2-Oxoglutarate + L-Valine | chloroplast | 2.6.1.42 | ATSus_1_3G45640 | -
L-Valine:2-oxoglutarate aminotransferase | alpha-Ketoglutarate, 2-Oxoglutarate + L-Valine + 0.0846861 prot_G00700 => Glutamate + 3-Methyl-2-oxobutanoate | chloroplast | 2.6.1.42 | ATSus_1_3G45640 | -
L-Isoleucine:2-oxoglutarate aminotransferase (reversible) | Glutamate + (S)-3-Methyl-2-oxopentanoic acid + 0.0598643 prot_G00700 => alpha-Ketoglutarate, 2-Oxoglutarate + H+, proton + L-Isoleucine | chloroplast | 2.6.1.42 | ATSus_1_3G45640 | -
2-Isopropylmalate hydro-lyase | 2 H+, proton + alpha-Isopropylmalate + 7.76034e-05 prot_G00449 + 0.000159793 prot_G01199 => H2O, water + 2-Isopropylmaleate | chloroplast | 4.2.1.33 | ATSus_1_2G42050 and ATSus_1_4G20400 | -
acetyl-CoA:3-methyl-2-oxobutanoate C-acetyltransferase (thioester-hydrolysing, carboxymethyl-forming); | H2O, water + [FA0705] CoA 2:0 [Acetyl coenzyme A] + 3-Methyl-2-oxobutanoate + 0.0353574 prot_G00275 => H+, proton + alpha-Isopropylmalate + CoA | chloroplast | 2.3.3.13 | ATSus_1_1G27200 | -
3-Isopropylmalate hydro-lyase | 2 H+, proton + (2R,3S)-3-Isopropylmalate + 7.76034e-05 prot_G00449 + 0.000159793 prot_G01199 => H2O, water + 2-Isopropylmaleate | chloroplast | 4.2.1.33 | ATSus_1_2G42050 and ATSus_1_4G20400 | -
acetyl-CoA:3-methyl-2-oxobutanoate C-acetyltransferase (thioester-hydrolysing, carboxymethyl-forming); | H2O, water + [FA0705] CoA 2:0 [Acetyl coenzyme A] + 3-Methyl-2-oxobutanoate + 0.034979 prot_G00283 => H+, proton + alpha-Isopropylmalate + CoA | chloroplast | 2.3.3.13 | ATSus_1_1G65910 | -
(2R,3S)-3-isopropylmalate:NAD+ oxidoreductase | H+, proton + (2R,3S)-3-Isopropylmalate + NAD+ + 1.10638 prot_G00188 => NADH + (2S)-2-Isopropyl-3-oxosuccinate | chloroplast | 1.1.1.85 | ATSus_1_1G72240 | -
2-Oxo-4-methyl-3-carboxypentanoate decarboxylation | (2S)-2-Isopropyl-3-oxosuccinate + 1.10638 prot_G00188 => H+, proton + 4-Methyl-2-oxopentanoate + CO2, carbon dioxide | chloroplast | 1.1.1.85 | ATSus_1_1G72240 | -
(R)-2,3-Dihydroxy-3-methylbutanoate:NADP+ oxidoreductase (isomerizing) (reversible) | NADPH + H+, proton + 3-Hydroxy-3-methyl-2-oxobutanoic acid + 3.27932 prot_G00928 => NADP+ + (R)-2,3-dihydroxy-3-methylbutanoate | chloroplast | 1.1.1.86 | ATSus_1_3G54120 | -
(R)-2,3-Dihydroxy-3-methylbutanoate:NADP+ oxidoreductase (isomerizing) | NADP+ + (R)-2,3-dihydroxy-3-methylbutanoate + 3.27932 prot_G00928 => NADPH + H+, proton + 3-Hydroxy-3-methyl-2-oxobutanoic acid | chloroplast | 1.1.1.86 | ATSus_1_3G54120 | -
(R)-2,3-Dihydroxy-3-methylpentanoate:NADP+ oxidoreductase (isomerizing) (reversible) | NADPH + H+, proton + (R)-3-Hydroxy-3-methyl-2-oxopentanoate + 3.27932 prot_G00928 => NADP+ + (R)-2,3-Dihydroxy-3-methylpentanoate | chloroplast | 1.1.1.86 | ATSus_1_3G54120 | -
(R)-2,3-Dihydroxy-3-methylpentanoate:NADP+ oxidoreductase (isomerizing) | NADP+ + (R)-2,3-Dihydroxy-3-methylpentanoate + 3.27932 prot_G00928 => NADPH + H+, proton + (R)-3-Hydroxy-3-methyl-2-oxopentanoate | chloroplast | 1.1.1.86 | ATSus_1_3G54120 | -
rxn05109 | H2O, water + Pyruvate + [FA0705] CoA 2:0 [Acetyl coenzyme A] + H+, proton + 0.447505 prot_standard => (R)-2-Methylmalate + CoA | chloroplast | 2.3.3.21 | - | -
(R)-2-methylmalate hydro-lyase (2-methylmaleate-forming) | (R)-2-Methylmalate + 0.447505 prot_standard => H2O, water + 2-Methylmaleate | chloroplast | 4.2.1.35 | - | -
acetyl-CoA:3-methyl-2-oxobutanoate C-acetyltransferase (thioester-hydrolysing, carboxymethyl-forming); | H2O, water + [FA0705] CoA 2:0 [Acetyl coenzyme A] + 3-Methyl-2-oxobutanoate + 0.0283556 prot_G01358 => H+, proton + alpha-Isopropylmalate + CoA | chloroplast | 2.3.3.13 | ATSus_1_5G29740 | -
pyruvate:2-oxobutanoate acetaldehydetransferase (decarboxylating) | Pyruvate + 2 H+, proton + 2-Oxobutanoate + 1.04377 prot_G00871 => (S)-2-Aceto-2-hydroxybutanoate + CO2, carbon dioxide | chloroplast | 2.2.1.6 | ATSus_1_3G44540 | -
(S)-2-Aceto-2-hydroxybutanoate:NADP+ oxidoreductase (isomerizing) | (S)-2-Aceto-2-hydroxybutanoate + 3.27932 prot_G00928 => (R)-3-Hydroxy-3-methyl-2-oxopentanoate | chloroplast | 1.1.1.86 | ATSus_1_3G54120 | -
(S)-2-Aceto-2-hydroxybutanoate:NADP+ oxidoreductase (isomerizing) (reversible) | (R)-3-Hydroxy-3-methyl-2-oxopentanoate + 3.27932 prot_G00928 => (S)-2-Aceto-2-hydroxybutanoate | chloroplast | 1.1.1.86 | ATSus_1_3G54120 | -
acetyl-CoA:3-methyl-2-oxobutanoate C-acetyltransferase (thioester-hydrolysing, carboxymethyl-forming); | H2O, water + [FA0705] CoA 2:0 [Acetyl coenzyme A] + 3-Methyl-2-oxobutanoate + 0.0283167 prot_G01219 => H+, proton + alpha-Isopropylmalate + CoA | chloroplast | 2.3.3.13 | ATSus_1_5G29750 | -
2-methylmaleate hydratase; | H2O, water + 2-Methylmaleate + 0.447505 prot_standard => D-erythro-3-Methylmalate | chloroplast | 4.2.1.35 | - | -
2-Isopropylmalate hydro-lyase (reversible) | H2O, water + 2-Isopropylmaleate + 7.76034e-05 prot_G00449 + 0.000159793 prot_G01199 => 2 H+, proton + alpha-Isopropylmalate | chloroplast | 4.2.1.33 | ATSus_1_2G42050 and ATSus_1_4G20400 | -
3-Isopropylmalate hydro-lyase (reversible) | H2O, water + 2-Isopropylmaleate + 7.76034e-05 prot_G00449 + 0.000159793 prot_G01199 => 2 H+, proton + (2R,3S)-3-Isopropylmalate | chloroplast | 4.2.1.33 | ATSus_1_2G42050 and ATSus_1_4G20400 | -
(R)-2,3-Dihydroxy-3-methylbutanoate hydro-lyase (reversible) | H2O, water + 3-Methyl-2-oxobutanoate + 0.599089 prot_G00668 => (R)-2,3-dihydroxy-3-methylbutanoate | chloroplast | 4.2.1.9 | ATSus_1_3G33130 | -
(R)-2,3-Dihydroxy-3-methylbutanoate hydro-lyase | (R)-2,3-dihydroxy-3-methylbutanoate + 0.599089 prot_G00668 => H2O, water + 3-Methyl-2-oxobutanoate | chloroplast | 4.2.1.9 | ATSus_1_3G33130 | -
(R)-2,3-Dihydroxy-3-methylpentanoate hydro-lyase | (R)-2,3-Dihydroxy-3-methylpentanoate + 0.599089 prot_G00668 => H2O, water + (S)-3-Methyl-2-oxopentanoic acid | chloroplast | 4.2.1.9 | ATSus_1_3G33130 | -

Genes: ATSus_1_3G44540, At1g31180, At1g80560, At5g14200, ATSus_1_3G18910, ATSus_1_3G45640, ATSus_1_1G27200, ATSus_1_1G65910, ATSus_1_5G29740, ATSus_1_5G29750, ATSus_1_1G72240, ATSus_1_2G42050, ATSus_1_4G20400, ATSus_1_3G54120, ATSus_1_3G33130

Subsystem: Valine, leucine and isoleucine biosynthesis